GCA_014131695.1 (dienerlab/2026_strain_course): L-lysine degradation X
Organism: an organism or community that the file does not name
3 reactions and 1 gene.

1. L-lysine carboxy-lyase (cadaverine-forming), EC 4.1.1.18
   H+ + L-Lysine => CO2 + Cadaverine  (cytosol)

2. 3-aminopropanal:NAD+ oxidoreductase, EC 1.2.1.3
   2 H+ + NADH + beta-Alanine <=> H2O + NAD + 3-Aminopropanal  (cytosol)
   Genes: CP036346_1_2607

3. 4-aminobutanal:NAD+ 1-oxidoreductase, EC 1.2.1.3
   H2O + NAD + 4-Aminobutanal => 2 H+ + NADH + GABA  (cytosol)
   Genes: CP036346_1_2607